One subsystem of Path2Models BMID000000142687, a genome-scale metabolic model of Streptococcus equi subsp. zooepidemicus (strain ATCC 35246 / C74-63): 1 reaction and 1 gene.
The model assigns no subsystems; reactions are grouped by the KEGG pathway of their KEGG reaction, so a group may be only a fragment of its pathway. Arrows are two-way because the pipeline did not curate directions.

- Dimethylallyl diphosphate + polynucleotide <=> diphosphate(3-) + tRNA containing 6-isopentenyladenosine in the intracellular. delta2-isopentenyl-diphosphate:tRNA isopentenyltransferase (EC 2.5.1.75, 2.5.1.8), encoded by SeseC_01611.

Subsystem: Zeatin biosynthesis